lane121s003953_shovill (franciscozorrilla/soil_auxo): genome-scale metabolic model of an organism or community that the file does not name
File lane121s003953_shovill.xml in the GitHub repository franciscozorrilla/soil_auxo.
Description: This model was built with CarveMe version 1.5.1

The model has 1491 reactions, 1028 metabolites and 800 genes. Metabolites by compartment: cytosol 683, extracellular space 183, periplasm 162.
The model file names no subsystems; reactions are grouped by the subsystem or pathway that their identifiers have in BiGG, VMH, KEGG or MetaCyc, so a group may be only a fragment of its pathway.

Subsystems (reactions, genes):
- Exchange and demand reactions: 184, 0
- Transport, Inner Membrane: 136, 84
- Transport: 121, 115
- Nucleotide Salvage Pathway: 92, 62
- Cofactor and Prosthetic Group Biosynthesis: 86, 90
- Transport, Outer Membrane Porin: 72, 1
- Alternate Carbon Metabolism: 61, 46
- Glycerophospholipid metabolism: 59, 11
- Membrane Lipid Metabolism: 47, 23
- Cell Envelope Biosynthesis: 35, 26
- Transport, extracellular: 29, 35
- Inorganic Ion Transport and Metabolism: 27, 16
- Arginine and proline metabolism: 22, 26
- Purine and Pyrimidine Biosynthesis: 20, 20
- Tyrosine, Tryptophan, and Phenylalanine Metabolism: 20, 26
- Transport, Outer Membrane: 19, 2
- Murein Recycling: 19, 12
- Methionine Metabolism: 19, 12
- Amino acids and related molecules: 19, 17
- Valine, leucine, and isoleucine metabolism: 17, 15
- Nucleotides and nucleic acids: 14, 8
- Glycolysis / Gluconeogenesis: 14, 19
- Threonine and Lysine Metabolism: 14, 12
- Lipids: 12, 16
- Amino Acid Metabolism: 12, 3
- Oxidative Phosphorylation: 12, 15
- Cysteine Metabolism: 11, 13
- Histidine metabolism: 11, 11
- Murein Biosynthesis: 11, 6
- Citric Acid Cycle: 10, 15
- Folate Metabolism: 10, 11
- Carbohydrates and related molecules: 10, 7
- Glycine and Serine Metabolism: 10, 13
- Valine, leucine and isoleucine degradation: 9, 9
- Pyruvate metabolism: 8, 9
- Alanine and Aspartate Metabolism: 8, 12
- Nitrogen metabolism: 8, 3
- Phosphate and sulfur: 8, 3
- Anaplerotic Reactions: 7, 8
- 4 hydroxyphenylacetate catabolism: 6, 4
- Vitamins and Cofactor Biosynthesis: 6, 3
- Nucleotide Metabolism: 6, 5
- Coenzymes and prosthetic groups: 6, 6
- Pentose phosphate pathway: 6, 7
- Fatty Acid Degradation: 5, 8
- Butanoate metabolism: 5, 3
- Lysine metabolism: 5, 2
- Membrane bioenergetics: 5, 8
- Pyrimidine metabolism: 5, 4
- Glutamate metabolism: 5, 5
- Methylglyoxal Metabolism: 4, 3
- Purine metabolism: 4, 4
- Cofactor and Prosthetic Group Metabolism: 4, 4
- Reactions with no subsystem: 4, 1
- Fatty acid synthesis: 4, 8
- Central Metabolism: 3, 5
- Propanoate metabolism: 3, 3
- Glycine, serine and threonine metabolism: 3, 2
- Cell Envelope Biosynthesis, Cellulose Metabolism: 3, 0
- Transport of unknown mechanism: 3, 0
- Energy Metabolism: 3, 5
- Fatty acid activation: 3, 3
- Glyoxylate Metabolism: 3, 3
- Glutathione metabolism: 3, 2
- Ubiquinone and other terpenoid-quinone biosynthesis: 2, 1
- Fructose and mannose metabolism: 2, 1
- Glycerolipid metabolism: 2, 2
- Lysine degradation: 2, 0
- Sulfur metabolism: 2, 1
- ATP-driven transport: 2, 8
- Starch and sucrose metabolism: 2, 0
- Aromatic Compounds Degradation, B Ketoadipate pathway: 2, 1
- Aromatic Compound degradation: 2, 1
- ROS Detoxification: 2, 5
- Aromatic Compounds Degradation, Toluene Pathway: 2, 0
- Other Amino Acid Metabolism: 2, 3
- Folate biosynthesis: 2, 2
- Phenylacetyl-CoA pathway: 2, 3
- Riboflavin metabolism: 2, 2
- Alternate Carbon and Nitrogen source, Amines and Polyamines Metabolism: 2, 0
- Iron uptake and metabolism: 2, 0
- Putative Transporters: 2, 1
- Glyoxylate and dicarboxylate metabolism: 2, 2
- Tyrosine metabolism: 2, 2
- Channel-type facilitator: 2, 7
- Alanine, aspartate and glutamate metabolism: 2, 1
- Biomass and maintenance functions: 2, 3
- Benzoate degradation: 1, 2
- Urea cycle and metabolism of amino groups: 1, 0
- Transport, ABC system: 1, 0
- Energy Production and Conversion: 1, 0
- Alternate Carbon, Butanediol Metabolism: 1, 4
- Pyruvate Met: 1, 1
- Vitamins & Cofactor Biosynthesis: 1, 1
- Purine metabolism (De novo): 1, 2
- 1 2 Propanediol Catabolism: 1, 1
- Redox Metabolism: 1, 2
- Phenylalanine, tyrosine and tryptophan biosynthesis: 1, 2
- arsenate detoxification II: 1, 1
- Alternate Carbon and Nitrogen source, D Amino acids Metabolism: 1, 0
- Alternate Carbon, Ascorbate and Aldarate Metabolism: 1, 0
- Methane metabolism: 1, 2
- Galactose metabolism: 1, 0
- One carbon pool by folate: 1, 1
- Vitamin B12 and protoheme metabolism: 1, 0
- Lipid Metabolism: 1, 0
- Carbohydrate Metabolism: 1, 0
- Terpenoid backbone biosynthesis: 1, 1
- Sulfite metabolism: 1, 0
- Fatty acid elongation: 1, 5
- Nicotinate and nicotinamide metabolism: 1, 1
- Aromatic Acid Breakdown: 1, 1
- TCA cycle: 1, 3
- Phenylalanine metabolism: 1, 2
- Calvin cycle/Pentose phosphate pathway: 1, 0
- Fatty Acid Metabolism: 1, 0
- NAD Metabolism: 1, 1
- Nucleotides: 1, 1
- Oxidoreduction of electron transfer metabolites: 1, 1
- Thiamine metabolism: 1, 0
- Tryptophan metabolism: 1, 3
- Aminosugar metabolism: 1, 1

Biomass reaction Biomass reaction: 0.000223 10-Formyltetrahydrofolate + 0.513689 L-Alanine + 0.000223 S-Adenosyl-L-methionine + 0.295792 L-Arginine + 0.241055 L-Asparagine + 0.241055 L-Aspartate + 54.1248 ATP + 0.005205 Calcium + 0.005205 Chloride + 0.000576 Coenzyme A + 0.0001 Co2+ + 0.133508 CTP + 0.000709 Copper + 0.09158 L-Cysteine + 0.026166 DATP + 0.027017 DCTP + 0.027017 DGTP + 0.026166 DTTP + 0.000223 Flavin adenine dinucleotide oxidized + 0.006715 Fe2+ + 0.007808 Iron (Fe3+) + 0.26316 L-Glutamine + 0.26316 L-Glutamate + 0.612638 Glycine + 0.215096 GTP + 48.6015 H2O + 0.094738 L-Histidine + 0.290529 L-Isoleucine + 0.195193 Potassium + 0.450531 L-Leucine + 0.343161 L-Lysine + 0.153686 L-Methionine + 0.008675 Magnesium + 0.000223 5,10-Methylenetetrahydrofolate + 0.000691 Manganese + 0.0001 Menaquinol 8 + 0.001831 Nicotinamide adenine dinucleotide + 0.000447 Nicotinamide adenine dinucleotide phosphate + 0.185265 L-Phenylalanine + 0.221055 L-Proline + 0.000223 Pyridoxal 5'-phosphate + 0.000223 Riboflavin C17H20N4O6 + 0.215792 L-Serine + 0.004338 Sulfate + 0.000223 5,6,7,8-Tetrahydrofolate + 0.000223 Thiamine diphosphate + 0.253687 L-Threonine + 0.056843 L-Tryptophan + 0.137896 L-Tyrosine + 0.1 Undecaprenyl-diphospho-N-acetylmuramoyl-(N-acetylglucosamine)-L-ala-D-glu-meso-2,6-diaminopimeloyl-D-ala-D-ala + 0.144104 UTP + 0.423162 L-Valine + 0.000341 Zinc => 53.95 ADP + 53.95 H+ + 53.9457 Phosphate + 0.773903 Diphosphate